Lreu_IRT (Lactobacillus_reuteri_MM41A_GEM): Membrane Lipid Metabolism
Organism: Limosilactobacillus reuteri
25 reactions and 26 genes.
The model file names no subsystems; reactions are grouped by the subsystem or pathway that their identifiers have in BiGG, VMH, KEGG or MetaCyc, so a group may be only a fragment of its pathway.

1. Acetyl-CoA C-acetyltransferase (ACACT1r), EC 2.3.1.9
   2 Acetyl-CoA <-> Acetoacetyl-CoA + CoA  (cytosol)
   Genes: b2342_missing or LRIRT_RS00270 or b3845_missing
   Rhea 21036, 21037; KEGG R00238; MetaNetX MNXR95194

2. 3-hydroxyacyl-CoA dehydrogenase (acetoacetyl-CoA) (HACD1), EC 1.1.1.35
   Acetoacetyl-CoA + H+ + NADH <-> (S)-3-Hydroxybutanoyl-CoA + NAD+  (cytosol)
   Genes: LRIRT_RS00525 or b2341_missing
   Rhea 30799, 30800; KEGG R01975; MetaNetX MNXR100541

3. 3-hydroxyacyl-CoA dehydratase (3-hydroxybutanoyl-CoA) (ECOAH1), EC 4.2.1.150, 4.2.1.17, 4.2.1.55
   (S)-3-Hydroxybutanoyl-CoA <-> Crotonoyl-CoA + H2O  (cytosol)
   Genes: b2341_missing or LRIRT_RS00525
   Rhea 26558, 26559; KEGG R03026; MetaNetX MNXR97883

4. Acetyl-CoA carboxylase (ACCOAC), EC 6.4.1.2
   Acetyl-CoA + ATP + Bicarbonate -> ADP + H+ + Malonyl CoA + Phosphate  (cytosol)
   Genes: (((LRIRT_RS05225 and LLMG_RS08940_missing and LRIRT_RS05220 and LRIRT_RS05230 and (LRIRT_RS03980 or LLMG_RS10805_missing)) or (LRIRT_RS05230 and LRIRT_RS05225 and b3255_missing and LRIRT_RS05220)) or ((lp_0592_missing and (lp_0362_missing or lp_0589_missing) and lp_0590_missing and lp_0591_missing and (LRIRT_RS03980 or lp_0854_missing)) or (LRIRT_RS05220 and (lp_1676_missing or lp_0362_missing) and LRIRT_RS05230 and LRIRT_RS05225 and (LRIRT_RS03980 or lp_0854_missing)))) or (LRIRT_RS03980 and LRIRT_RS05240 and LRIRT_RS05220 and LRIRT_RS05225 and LRIRT_RS05230)
   Rhea 11308, 11309; KEGG R00742; MetaNetX MNXR95219

5. Malonyl-CoA:[acyl-carrier-protein] S-malonyltransferase (MCOATA), EC 2.3.1.-, 2.3.1.0, 2.3.1.39, 2.3.1.85, 2.3.1.86
   Acyl carrier protein + Malonyl CoA <-> CoA + Malonyl acyl carrier protein  (cytosol)
   Genes: LRIRT_RS05255
   KEGG R01626; MetaNetX MNXR101421

6. Beta-ketoacyl-ACP synthase (KAS14), EC 2.3.1.-, 2.3.1.179, 2.3.1.180, 2.3.1.41, 2.3.1.85, 2.3.1.86
   Acetyl-ACP + H+ + Malonyl acyl carrier protein -> Acyl carrier protein + Acetoacetyl acyl carrier protein + CO2  (cytosol)
   Genes: b2323_missing or LRIRT_RS05245
   KEGG R04355; MetaNetX MNXR100912

7. Acetyl-CoA ACP transacylase (ACOATA), EC 2.3.1.-, 2.3.1.179, 2.3.1.180, 2.3.1.38, 2.3.1.41, 2.3.1.85, 2.3.1.86
   Acyl carrier protein + Acetyl-CoA <-> Acetyl-ACP + CoA  (cytosol)
   Genes: b1094_missing and LRIRT_RS05265
   KEGG R01624; MetaNetX MNXR95376

8. Beta-ketoacyl-ACP synthase (2) (KAS15), EC 2.3.1.180
   Acetyl-CoA + H+ + Malonyl acyl carrier protein -> Acetoacetyl acyl carrier protein + CO2 + CoA  (cytosol)
   Genes: lp_0588_missing or LRIRT_RS05265
   KEGG R10707; MetaNetX MNXR100913

9. 3-cis-2-trans-enoyl-CoA isomerase (CTECOAI6), EC 5.3.3.8
   Tetradecenoyl-CoA (n-C14:1CoA) <-> Trans-Tetradec-2-enoyl-CoA  (cytosol)
   Genes: LRIRT_RS00525
   MetaNetX MNXR96940

10. 3-hydroxyacyl-CoA dehydratase (3-hydroxytetradecanoyl-CoA) (ECOAH6), EC 4.2.1.17, 4.2.1.74
   (S)-3-Hydroxytetradecanoyl-CoA <-> H2O + Trans-Tetradec-2-enoyl-CoA  (cytosol)
   Genes: b2341_missing or LRIRT_RS00525
   Rhea 31171, 31172; KEGG R04740; MetaNetX MNXR97891

11. 3-cis-2-trans-enoyl-CoA isomerase (CTECOAI7), EC 5.3.3.8
   Hexadecenoyl-CoA (n-C16:1CoA) <-> Trans-Hexadec-2-enoyl-CoA  (cytosol)
   Genes: LRIRT_RS00525
   MetaNetX MNXR96941

12. 3-hydroxyacyl-CoA dehydratase (3-hydroxyhexadecanoyl-CoA) (ECOAH7), EC 4.2.1.17, 4.2.1.74
   (S)-3-Hydroxyhexadecanoyl-CoA <-> H2O + Trans-Hexadec-2-enoyl-CoA  (cytosol)
   Genes: b2341_missing or LRIRT_RS00525
   Rhea 31163, 31164; KEGG R04738; MetaNetX MNXR97892

13. 3-cis-2-trans-enoyl-CoA isomerase (CTECOAI8), EC 5.3.3.8
   Octadecenoyl-CoA (n-C18:1CoA) <-> Trans-Octadec-2-enoyl-CoA  (cytosol)
   Genes: LRIRT_RS00525
   MetaNetX MNXR96942

14. 3-hydroxyacyl-CoA dehydratase (3-hydroxyoctadecanoyl-CoA) (ECOAH8), EC 4.2.1.134, 4.2.1.17
   (S)-3-Hydroxyoctadecanoyl-CoA <-> H2O + Trans-Octadec-2-enoyl-CoA  (cytosol)
   Genes: b2341_missing or LRIRT_RS00525
   MetaNetX MNXR97893

15. 3-hydroxyacyl-CoA dehydrogenase (3-oxohexanoyl-CoA) (HACD2), EC 1.1.1.211, 1.1.1.35
   3-Oxohexanoyl-CoA + H+ + NADH <-> (S)-3-Hydroxyhexanoyl-CoA + NAD+  (cytosol)
   Genes: LRIRT_RS00525 or b2341_missing
   Rhea 31143, 31144; KEGG R04748; MetaNetX MNXR100543

16. 3-hydroxyacyl-CoA dehydratase (3-hydroxyhexanoyl-CoA) (ECOAH2), EC 4.2.1.17, 4.2.1.74
   (S)-3-Hydroxyhexanoyl-CoA <-> H2O + Trans-Hex-2-enoyl-CoA  (cytosol)
   Genes: b2341_missing or LRIRT_RS00525
   Rhea 30547, 30548; KEGG R04749; MetaNetX MNXR97886

17. 3-hydroxyacyl-CoA dehydrogenase (3-oxooctanoyl-CoA) (HACD3), EC 1.1.1.211, 1.1.1.35
   3-Oxooctanoyl-CoA + H+ + NADH <-> (S)-3-Hydroxyoctanoyl-CoA + NAD+  (cytosol)
   Genes: LRIRT_RS00525 or b2341_missing
   Rhea 31195, 31196; KEGG R04745; MetaNetX MNXR100544

18. 3-hydroxyacyl-CoA dehydratase (3-hydroxyoctanoyl-CoA) (ECOAH3), EC 4.2.1.17, 4.2.1.74
   (S)-3-Hydroxyoctanoyl-CoA <-> H2O + Trans-Oct-2-enoyl-CoA  (cytosol)
   Genes: b2341_missing or LRIRT_RS00525
   Rhea 31199, 31200; KEGG R04746; MetaNetX MNXR97888

19. 3-hydroxyacyl-CoA dehydrogenase (3-oxodecanoyl-CoA) (HACD4), EC 1.1.1.211, 1.1.1.35
   3-Oxodecanoyl-CoA + H+ + NADH <-> (S)-3-Hydroxydecanoyl-CoA + NAD+  (cytosol)
   Genes: LRIRT_RS00525 or b2341_missing
   Rhea 31187, 31188; KEGG R04743; MetaNetX MNXR100545

20. 3-hydroxyacyl-CoA dehydratase (3-hydroxydecanoyl-CoA) (ECOAH4), EC 4.2.1.17, 4.2.1.74
   (S)-3-Hydroxydecanoyl-CoA <-> Trans-Dec-2-enoyl-CoA + H2O  (cytosol)
   Genes: b2341_missing or LRIRT_RS00525
   Rhea 31191, 31192; KEGG R04744; MetaNetX MNXR97889

21. 3-hydroxyacyl-CoA dehydrogenase (3-oxododecanoyl-CoA) (HACD5), EC 1.1.1.211, 1.1.1.35
   3-Oxododecanoyl-CoA + H+ + NADH <-> (S)-3-Hydroxydodecanoyl-CoA + NAD+  (cytosol)
   Genes: LRIRT_RS00525 or b2341_missing
   Rhea 31179, 31180; KEGG R04741; MetaNetX MNXR100546

22. 3-hydroxyacyl-CoA dehydratase (3-hydroxydodecanoyl-CoA) (ECOAH5), EC 4.2.1.17, 4.2.1.74
   (S)-3-Hydroxydodecanoyl-CoA <-> Trans-Dodec-2-enoyl-CoA + H2O  (cytosol)
   Genes: b2341_missing or LRIRT_RS00525
   Rhea 31075, 31076; KEGG R04170; MetaNetX MNXR97890

23. 3-hydroxyacyl-CoA dehydrogenase (3-oxotetradecanoyl-CoA) (HACD6), EC 1.1.1.211, 1.1.1.35
   3-Oxotetradecanoyl-CoA + H+ + NADH <-> (S)-3-Hydroxytetradecanoyl-CoA + NAD+  (cytosol)
   Genes: LRIRT_RS00525 or b2341_missing
   Rhea 31167, 31168; KEGG R04739; MetaNetX MNXR100547

24. 3-hydroxyacyl-CoA dehydrogenase (3-oxohexadecanoyl-CoA) (HACD7), EC 1.1.1.211, 1.1.1.35
   3-Oxohexadecanoyl-CoA + H+ + NADH <-> (S)-3-Hydroxyhexadecanoyl-CoA + NAD+  (cytosol)
   Genes: b2341_missing or LRIRT_RS00525
   Rhea 31159, 31160; KEGG R04737; MetaNetX MNXR100548

25. 3-hydroxyacyl-CoA dehydrogenase (3-oxooctadecanoyl-CoA), peroxisomal (HACD8), EC 1.1.1.35
   3-Oxooctadecanoyl-CoA + H+ + NADH <-> (S)-3-Hydroxyoctadecanoyl-CoA + NAD+  (cytosol)
   Genes: LRIRT_RS00525 or b2341_missing
   MetaNetX MNXR100549

Genes: b2342_missing, LRIRT_RS00270, b3845_missing, LRIRT_RS05225, LLMG_RS08940_missing, LRIRT_RS05220, LRIRT_RS05230, LRIRT_RS03980, LLMG_RS10805_missing, b3255_missing, lp_0592_missing, lp_0362_missing, lp_0589_missing, lp_0590_missing, lp_0591_missing, lp_0854_missing, lp_1676_missing, LRIRT_RS05240, b1094_missing, LRIRT_RS05265, LRIRT_RS00525, b2341_missing, b2323_missing, LRIRT_RS05245, lp_0588_missing, LRIRT_RS05255